One subsystem of AGORA2 Helicobacter pylori Hp P 1b, a genome-scale metabolic model of Helicobacter pylori Hp P 1b, version 2.01: 3 reactions and 4 genes.
Reactions are grouped by the subsystem they have in other AGORA2 strains.

1. Inositol-1, 4, 5-Trisphosphate 3-Kinase
   ATP + 1D-myo-inositol 1,4,5-trisphosphate(6-) -> ADP + H+ + 1D-myo-inositol 1,3,4,5-tetrakisphosphate(8-)  (cytoplasm)
   Genes: WP_000833907.1 or AYS57_RS02840

2. myo-Inositol-hexakisphosphate 6-phosphohydrolase
   H2O + myo-inositol hexakisphosphate(12-) <-> myo-inositol 1,3,4,5,6-pentakisphosphate(10-) + phosphate  (cytoplasm)
   Genes: AYS57_RS04610

3. ATP:1-phosphatidyl-1D-myo-inositol-4-phosphate 5-phosphotransferase
   ATP + 1-phosphatidyl-1D-myo-inositol 4-phosphate(3-) <-> ADP + H+ + phosphatidylinositol 4,5-bisphosphate  (cytoplasm)
   Genes: WP_001164277.1

Subsystem: Inositol phosphate metabolism